Pathway: Naphthalene degradation - Pseudarthrobacter sp. So.54
KEGG pathway psso00626
Organism: Pseudarthrobacter sp. So.54 (Prokaryotes > Bacteria > Actinomycetota > Pseudarthrobacter)
Projected from a reference pathway through KEGG orthologs, so not all of it need apply to this organism.
Only part of this genome's gene assignments is listed here.
Class: Metabolism > Xenobiotics biodegradation and metabolism

Reactions:
* 1-Hydroxymethylnaphthalene => 1-Naphthaldehyde. 1-Hydroxymethylnaphthalene + NAD+ <=> 1-Naphthaldehyde + NADH + H+ (R06917, EC 1.1.1.1). Catalysed by alcohol dehydrogenase, propanol-preferring: adhP (ACOM2C_08890).
* (2-Naphthyl)methanol => 2-Naphthaldehyde. (2-Naphthyl)methanol + NAD+ <=> 2-Naphthaldehyde + NADH + H+ (R06927, EC 1.1.1.1). Catalysed by alcohol dehydrogenase, propanol-preferring: adhP.
